One subsystem of blankName (saracardoso/Metabolic_Models), a genome-scale metabolic model of Homo sapiens: 8 reactions and 9 genes.

- H2O + phosphatidylinositol-4,5-bisphosphate ⇌ 1-phosphatidyl-1D-myo-inositol-5-phosphate + Pi in the nucleus. Phosphatidylinositol-3,4-Bisphosphate 4-Phosphatase (EC 3.1.3.66), no gene assigned. PMID 11756679, 7556092, 7567999, 9295334, 9356448.
- 1-phosphatidyl-1D-myo-inositol-5-phosphate + H2O → PI pool + Pi in the nucleus. Phosphatidylinositol-3,4,5-Trisphosphate 3-Phosphatase (EC 3.1.3.67), no gene assigned. PMID 7556092, 9367831. Closed in the default model.
- H2O + PI pool → H+ + inositol + phosphatidate-LD-PI pool in the cytosol. Phospholipase D (EC 3.1.4.4), encoded by PLD2. PMID 3135804. Closed in the default model.
- H2O + PI pool → H+ + inositol + phosphatidate-LD-PI pool in the endoplasmic reticulum. Phospholipase D (EC 3.1.4.4), encoded by PLD1. PMID 3135804. Closed in the default model.
- H2O + phosphatidylinositol-4,5-bisphosphate ⇌ Pi + 1-phosphatidyl-1D-myo-inositol-5-phosphate in the mitochondria. Phosphatidylinositol-3,4-Bisphosphate 4-Phosphatase (EC 3.1.3.66), encoded by OXSM. PMID 11756679, 7556092, 7567999, 9295334, 9356448.
- ATP + 1-phosphatidyl-1D-myo-inositol-5-phosphate → ADP + H+ + phosphatidylinositol-4,5-bisphosphate in the mitochondria. 1-Phosphatidylinositol 4-Kinase (EC 2.7.1.67), encoded by PI4KB or PI4KA. PMID 10358929, 11493657, 7961848, 9211928.
- ATP + phosphatidylinositol-3,5-bisphosphate → ADP + H+ + phosphatidylinositol-3,4,5-trisphosphate in the endoplasmic reticulum. 1-Phosphatidylinositol-4-Phosphate 5-Kinase (EC 2.7.1.68), encoded by PIP4K2A or PIP4K2C or PIP4K2B. PMID 10231032, 10358929, 11493657, 9211928. Closed in the default model.
- H2O + phosphatidylinositol-3,4,5-trisphosphate → phosphatidylinositol-3,5-bisphosphate + Pi in the endoplasmic reticulum. Phosphatidylinositol-3,4,5-Trisphosphate 3-Phosphatase (EC 3.1.3.67), encoded by TPTE2. PMID 7556092. Closed in the default model.

Genes: OXSM, PIP4K2A, PIP4K2C, PIP4K2B, PI4KB, PI4KA, TPTE2, PLD2, PLD1

Subsystem: Phosphatidylinositol phosphate metabolism